One subsystem of Path2Models BMID000000140400, a genome-scale metabolic model of Eubacterium limosum (strain KIST612): 7 reactions and 20 genes.
The model assigns no subsystems; reactions are grouped by the KEGG pathway of their KEGG reaction, so a group may be only a fragment of its pathway. Arrows are two-way because the pipeline did not curate directions.

1. L-Glutamine amidohydrolase, EC 1.4.1.13, 1.4.7.1, 3.5.1.2, 3.5.1.38, 4.3.3.6, 6.3.5.4, 6.3.5.5
   H2O + L-glutamine zwitterion <=> NH4(+) + L-glutamate  (intracellular)
   Genes: ELI_2455 or ELI_4195 or ELI_4202 or MetaCyc_GH0C_1401_MONOMER or MetaCyc_GH0C_2451_MONOMER or MetaCyc_GH0C_3946_MONOMER or MetaCyc_GH0C_3947_MONOMER or MetaCyc_GH0C_4260_MONOMER or MetaCyc_GH0C_4333_MONOMER
   KEGG R00256

2. L-glutamate:NAD+ oxidoreductase (deaminating), EC 1.4.1.2, 1.4.1.3, 1.4.1.4
   H2O + NAD(+) + L-glutamate <=> H(+) + NADH(2-) + NH4(+) + 2-oxoglutarate  (intracellular)
   Genes: ELI_1049 or ELI_0283 or ELI_0170 or ELI_1218 or MetaCyc_GH0C_283_MONOMER
   KEGG R00243

3. L-Glutamate:NADP+ oxidoreductase (deaminating), EC 1.4.1.13, 1.4.1.2, 1.4.1.3, 1.4.1.4
   H2O + NADP(+) + L-glutamate <=> H(+) + NH4(+) + 2-oxoglutarate + NADPH  (intracellular)
   Genes: ELI_0283 or ELI_0170 or ELI_1049 or ELI_1218 or MetaCyc_GH0C_4260_MONOMER
   KEGG R00248

4. D-Glutamine amidohydrolase, EC 3.5.1.2, 3.5.1.35, 3.5.1.38
   NH4(+) + D-glutamate <=> D-glutamine + H2O  (intracellular)
   Genes: ELI_2455
   KEGG R01579

5. glutamate racemase, EC 5.1.1.3
   L-glutamate <=> D-glutamate  (intracellular)
   Genes: ELI_0815 or MetaCyc_GH0C_814_MONOMER
   KEGG R00260

6. UDP-N-acetylmuramoyl-L-alanine:D-glutamate ligase(ADP-forming), EC 6.3.2.9
   H(+) + ADP + phosphate + UDP-N-acetylmuramoyl-L-alanyl-D-glutamate(4-) <=> UDP-N-acetylmuramoyl-L-alaninate(3-) + ATP + D-glutamate  (intracellular)
   Genes: ELI_2528 or MetaCyc_GH0C_2524_MONOMER
   KEGG R02783

7. UDP-N-acetylmuramate:L-alanine ligase (ADP-forming), EC 6.3.2.8
   H(+) + UDP-N-acetylmuramoyl-L-alaninate(3-) + ADP + phosphate <=> ATP + L-alanine zwitterion + UDP-N-acetyl-alpha-D-muramate  (intracellular)
   Genes: ELI_3802 or MetaCyc_GH0C_3865_MONOMER
   KEGG R03193

Subsystem: D-Glutamine and D-glutamate metabolism